Valine, leucine and isoleucine biosynthesis in Dactylococcopsis salina PCC 8305
Subsystem of Path2Models BMID000000142140, a genome-scale metabolic model of Dactylococcopsis salina PCC 8305. It holds 19 reactions and 10 genes.
The model assigns no subsystems; reactions are grouped by the KEGG pathway of their KEGG reaction, so a group may be only a fragment of its pathway. Arrows are two-way because the pipeline did not curate directions.

- H2O + citraconate(2-) ⇌ D-erythro-3-methylmalate(2-) in the intracellular. R03898 (EC 4.2.1.35), encoded by Dacsa_2153 or Dacsa_2154.
- NADH(2-) + CO(2) + 2-oxobutanoate ⇌ D-erythro-3-methylmalate(2-) + NAD(+) in the intracellular. (2R,3S)-3-methylmalate:NAD+ oxidoreductase (EC 1.1.1.85, 1.1.1.n5), encoded by Dacsa_1697.
- H(+) + NADH(2-) + (2S)-2-isopropyl-3-oxosuccinate(2-) ⇌ NAD(+) + (2R,3S)-3-isopropylmalate(2-) in the intracellular. 3-Isopropylmalate:NAD+ oxidoreductase (EC 1.1.1.85), encoded by Dacsa_1697.
- (2R,3S)-3-isopropylmalate(2-) ⇌ 2-isopropylmaleate(2-) + H2O in the intracellular. 3-Isopropylmalate hydro-lyase (EC 4.2.1.33), encoded by Dacsa_2153 or Dacsa_2154.
- (2S)-2-isopropylmalate(2-) ⇌ 2-isopropylmaleate(2-) + H2O in the intracellular. 2-Isopropylmalate hydro-lyase (EC 4.2.1.33), encoded by Dacsa_2153 or Dacsa_2154.
- H(+) + NADH(2-) + NH4(+) + 3-methyl-2-oxobutanoate ⇌ L-valine zwitterion + H2O + NAD(+) in the intracellular. L-Valine:NAD+ oxidoreductase(deaminating) (EC 1.4.1.23, 1.4.1.9), encoded by Dacsa_2221.
- 3-methyl-2-oxobutanoate + L-alanine zwitterion ⇌ L-valine zwitterion + pyruvate in the intracellular. L-Valine:pyruvate aminotransferase (EC 2.6.1.66), encoded by Dacsa_2221.
- H(+) + 2-oxobutanoate + pyruvate ⇌ (S)-2-hydroxy-2-ethyl-3-oxobutanoate + CO(2) in the intracellular. pyruvate:2-oxobutanoate acetaldehydetransferase (decarboxylating) (EC 2.2.1.6, 4.1.3.18), encoded by Dacsa_3360 or Dacsa_3518.
- (S)-2-hydroxy-2-ethyl-3-oxobutanoate ⇌ (R)-3-hydroxy-3-methyl-2-oxopentanoate in the intracellular. (S)-2-Aceto-2-hydroxybutanoate:NADP+ oxidoreductase (isomerizing) (EC 1.1.1.86, 5.4.99.3), encoded by Dacsa_0023.
- H(+) + (R)-3-hydroxy-3-methyl-2-oxopentanoate + NADPH ⇌ (2R,3R)-2,3-dihydroxy-3-methylpentanoate + NADP(+) in the intracellular. (R)-2,3-Dihydroxy-3-methylpentanoate:NADP+ oxidoreductase (isomerizing) (EC 1.1.1.86), encoded by Dacsa_0023.
- H2O + (S)-3-methyl-2-oxovalerate ⇌ (2R,3R)-2,3-dihydroxy-3-methylpentanoate in the intracellular. (R)-2,3-Dihydroxy-3-methylpentanoate hydro-lyase (EC 4.2.1.9), encoded by Dacsa_1287.
- H(+) + 3-hydroxy-3-methyl-2-oxobutanoate + NADPH ⇌ NADP(+) + 2,3-dihydroxy-3-methylbutanoate in the intracellular. (R)-2,3-Dihydroxy-3-methylbutanoate:NADP+ oxidoreductase (isomerizing) (EC 1.1.1.86), encoded by Dacsa_0023.
- 2,3-dihydroxy-3-methylbutanoate ⇌ H2O + 3-methyl-2-oxobutanoate in the intracellular. 2,3-Dihydroxy-3-methylbutanoate hydro-lyase (EC 4.2.1.9), encoded by Dacsa_1287.
- H2O + acetyl-CoA(4-) + 3-methyl-2-oxobutanoate ⇌ H(+) + CoA + (2S)-2-isopropylmalate(2-) in the intracellular. acetyl-CoA:3-methyl-2-oxobutanoate C-acetyltransferase (thioester-hydrolysing, carboxymethyl-forming) (EC 2.3.3.13, 4.1.3.12), encoded by Dacsa_2080 or Dacsa_2756.
- 3-methyl-2-oxobutanoate + L-glutamate ⇌ L-valine zwitterion + 2-oxoglutarate in the intracellular. L-Valine:2-oxoglutarate aminotransferase (EC 2.6.1.42, 2.6.1.6), encoded by Dacsa_2221.
- H(+) + 2 pyruvate ⇌ CO(2) + 2-acetyllactate in the intracellular. pyruvate:pyruvate acetaldehydetransferase (decarboxylating) (EC 2.2.1.6, 4.1.3.18), encoded by Dacsa_3360 or Dacsa_3518.
- 3-hydroxy-3-methyl-2-oxobutanoate ⇌ 2-acetyllactate in the intracellular. 2-Acetolactate methylmutase (EC 1.1.1.86, 5.4.99.3), encoded by Dacsa_0023.
- H(+) + (2S)-2-isopropyl-3-oxosuccinate(2-) ⇌ CO(2) + 4-methyl-2-oxopentanoate in the intracellular. R01652 (EC 1.1.1.85), encoded by Dacsa_1697.
- H2O + citraconate(2-) ⇌ D-citramalate(2-) in the intracellular. (R)-2-Methylmalate hydro-lyase (EC 4.2.1.35), encoded by Dacsa_2153 or Dacsa_2154.